Biotin metabolism in Acinetobacter baumannii Naval 82
Subsystem of AGORA2 Acinetobacter baumannii Naval 82, a genome-scale metabolic model of Acinetobacter baumannii Naval 82, version 2.01. It holds 15 reactions and 7 genes.

1. 8-amino-7-oxononanoate synthase, EC 2.3.1.47
   L-alanine + proton + Pimeloyl-CoA ⇌ 8-Amino-7-oxononanoate + Carbon dioxide + Coenzyme A  (cytosol)
   MetaNetX MNXR733

2. adenosylmethionine-8-amino-7-oxononanoate transaminase, EC 2.6.1.62
   8-Amino-7-oxononanoate + S-Adenosyl-L-methionine ⇌ S-Adenosyl-4-methylthio-2-oxobutanoate + 7,8-Diaminononanoate  (cytosol)
   Genes: 903921.3.1745.peg
   MetaNetX MNXR700

3. dethiobiotin synthase, EC 6.3.3.3
   ATP + Carbon dioxide + 7,8-Diaminononanoate → ADP + Dethiobiotin + 3 proton + hydrogenphosphate  (cytosol)
   Genes: 903921.3.1748.peg
   MetaNetX MNXR1455

4. Biotin synthase, EC 2.8.1.6
   S-Adenosyl-L-methionine + Dethiobiotin + Sulfur → Biotin + 5-Deoxyadenosine + proton + L-methionine  (cytosol)
   Genes: 903921.3.1506.peg
   MetaNetX MNXR81823

5. biotin-carboxyl-carrier-protein:carbon-dioxide ligase (ADP-forming)
   Holocarboxylase (biotin covalent bound to Lys residue of apoC) + ATP + Bicarbonate → ADP + Carboxybiotin-carboxyl-carrier protein + proton + hydrogenphosphate  (cytosol)
   Genes: (ACINNAV82_RS18170 or ACINNAV82_RS16185) and unknown genes and (ACINNAV82_RS18170 or ACINNAV82_RS16180)

6. Malonyl-CoA methyltransferase BioC, EC 2.1.1.197
   S-Adenosyl-L-methionine + Malonyl-CoA → S-Adenosyl-L-homocysteine + Malonyl-CoA methyl ester  (cytosol)

7. Malonyl-CoA condensation catalyzed by FabH
   proton + Malonyl-[acyl-carrier protein] + Malonyl-CoA methyl ester → 3-ketoglutaryl-ACP methyl ester + Carbon dioxide + Coenzyme A  (cytosol)

8. 3-ketoacyl-ACP-reductase (FabG)
   3-ketoglutaryl-ACP methyl ester + proton + Nicotinamide adenine dinucleotide phosphate - reduced → 3-hydroxyglutaryl-ACP methyl ester + Nicotinamide adenine dinucleotide phosphate  (cytosol)

9. 3-hydroxyacyl-ACP-dehydratase (FabZ)
   3-hydroxyglutaryl-ACP methyl ester → Enoylglutaryl-ACP methyl ester + Water  (cytosol)

10. Enoyl-ACP-reductase (FabI)
   Enoylglutaryl-ACP methyl ester + proton + Nicotinamide adenine dinucleotide phosphate - reduced → Glutaryl-ACP methyl ester + Nicotinamide adenine dinucleotide phosphate  (cytosol)

11. Glutaryl-ACP condensation catalyzed by FabB or FabF
   Glutaryl-ACP methyl ester + proton + Malonyl-[acyl-carrier protein] → 3-ketopimeloyl-ACP methyl ester + acyl carrier protein + Carbon dioxide  (cytosol)

12. 3-ketoacyl-ACP-reductase (FabG)
   3-ketopimeloyl-ACP methyl ester + proton + Nicotinamide adenine dinucleotide phosphate - reduced → 3-hydroxypimeloyl-ACP methyl ester + Nicotinamide adenine dinucleotide phosphate  (cytosol)

13. 3-hydroxyacyl-ACP-dehydratase (FabZ)
   3-hydroxypimeloyl-ACP methyl ester → Enoylpimeloyl-ACP methyl ester + Water  (cytosol)

14. Enoyl-ACP-reductase (FabI)
   Enoylpimeloyl-ACP methyl ester + proton + Nicotinamide adenine dinucleotide phosphate - reduced → Nicotinamide adenine dinucleotide phosphate + Pimeloyl-ACP methyl ester  (cytosol)

15. Cleavage of ester from pimeloyl-ACP methyl ester (BioH), EC 3.1.1.85
   Water + Pimeloyl-ACP methyl ester → proton + methanol + Pimeloyl-ACP  (cytosol)
   Genes: 903921.3.1744_6.peg

Genes: 903921.3.1745.peg, ACINNAV82_RS18170, ACINNAV82_RS16185, ACINNAV82_RS16180, 903921.3.1506.peg, 903921.3.1748.peg, 903921.3.1744_6.peg